# Cardiolipin Biosynthesis CL(16:0/18:1(9Z)/18:1(9Z)/20:0) (SMP0098463, PW099486)

Organism: Drosophila melanogaster
Category: Metabolite Pathway / Metabolic

## Summary
Cardiolipin (CL) is an important component of the inner mitochondrial membrane where it constitutes about 20% of the total lipid composition. It is essential for the optimal function of numerous enzymes that are involved in mitochondrial energy metabolism (Wikipedia). Cardiolipin biosynthesis occurs mainly in the mitochondria, but there also exists an alternative synthesis route for CDP-diacylglycerol that takes place in the endoplasmic reticulum. This second route may supplement this pathway. All membrane-localized enzymes are coloured dark green in the image. First, dihydroxyacetone phosphate (or glycerone phosphate) from glycolysis is used by the cytosolic enzyme glycerol-3-phosphate dehydrogenase [NAD(+)] to synthesize sn-glycerol 3-phosphate. Second, the mitochondrial outer membrane enzyme glycerol-3-phosphate acyltransferase esterifies an acyl-group to the sn-1 position of sn-glycerol 3-phosphate to form 1-acyl-sn-glycerol 3-phosphate (lysophosphatidic acid or LPA). Third, the enzyme 1-acyl-sn-glycerol-3-phosphate acyltransferase converts LPA into phosphatidic acid (PA or 1,2-diacyl-sn-glycerol 3-phosphate) by esterifying an acyl-group to the sn-2 position of the glycerol backbone. PA is then transferred to the inner mitochondrial membrane to continue cardiolipin synthesis. Fourth, magnesium-dependent phosphatidate cytidylyltransferase catalyzes the conversion of PA into CDP-diacylglycerol. Fifth, CDP-diacylglycerol--glycerol-3-phosphate 3-phosphatidyltransferase synthesizes phosphatidylglycerophosphate (PGP). Sixth, phosphatidylglycerophosphatase and protein-tyrosine phosphatase dephosphorylates PGP to form phosphatidylglycerol (PG). Last, cardiolipin synthase catalyzes the synthesis of cardiolipin by transferring a phosphatidyl group from a second CDP-diacylglycerol to PG. It requires a divalent metal cation cofactor.

## Reactions
1. NADH + Dihydroxyacetone phosphate + Hydrogen Ion => NAD + Glycerol 3-phosphate; catalysed by Glycerol-3-phosphate dehydrogenase [NAD(+)], cytoplasmic (Gpdh)
2. Palmityl-CoA + Glycerol 3-phosphate => Coenzyme A + LPA(16:0/0:0); catalysed by BcDNA.GH07066 (mino)
3. Oleoyl-CoA + LPA(16:0/0:0) => Coenzyme A + PA(16:0/18:1(9Z)); catalysed by 1-acyl-sn-glycerol-3-phosphate acyltransferase (Agpat1)
4. Transport: PA(16:0/18:1(9Z)) [Mitochondrial Outer Membrane] => PA(16:0/18:1(9Z)) [Mitochondrial Inner Membrane]
5. PA(16:0/18:1(9Z)) + Cytidine triphosphate => CDP-DG(16:0/18:1(9Z)) + Pyrophosphate; catalysed by Phosphatidate cytidylyltransferase (CdsA-RA); EC 2.7.7.41
6. CDP-DG(16:0/18:1(9Z)) + Glycerol 3-phosphate => Cytidine monophosphate + PGP(16:0/18:1(9Z)); catalysed by CDP-diacylglycerol--glycerol-3-phosphate 3-phosphatidyltransferase (PL D); EC 2.7.8.5
7. Water + PGP(16:0/18:1(9Z)) => PG(16:0/18:1(9Z)) + Phosphate; catalysed by Phosphatidylglycerophosphatase and protein-tyrosine phosphatase 1 (PTPMT1)
8. CDP-DG(18:1(9Z)/20:0) + PG(16:0/18:1(9Z)) => Cytidine monophosphate + CL(16:0/18:1(9Z)/18:1(9Z)/20:0); catalysed by Probable cardiolipin synthase (CMP-forming) (CLS)

## Linked pathways
Glycolysis via Dihydroxyacetone phosphate

## Proteins
Phosphatidate cytidylyltransferase (CdsA-RA, B6IDT4); BcDNA.GH07066 (mino, Q9Y137); 1-acyl-sn-glycerol-3-phosphate acyltransferase (Agpat1, Q9VYJ4); Glycerol-3-phosphate dehydrogenase [NAD(+)], cytoplasmic (Gpdh, Q9VML0); CDP-diacylglycerol--glycerol-3-phosphate 3-phosphatidyltransferase (PL D, Q9VE36); Phosphatidylglycerophosphatase and protein-tyrosine phosphatase 1 (PTPMT1, Q9VCI6); Probable cardiolipin synthase (CMP-forming) (CLS, Q9VBN4)

## Metabolites
CDP-DG(16:0/18:1(9Z)); CDP-DG(18:1(9Z)/20:0); CL(16:0/18:1(9Z)/18:1(9Z)/20:0); Coenzyme A; Cytidine monophosphate; Cytidine triphosphate; Dihydroxyacetone phosphate; Glycerol 3-phosphate; Hydrogen Ion; LPA(16:0/0:0); NAD; NADH; Oleoyl-CoA; PA(16:0/18:1(9Z)); PG(16:0/18:1(9Z)); PGP(16:0/18:1(9Z)); Palmityl-CoA; Phosphate; Pyrophosphate; Water

## References
PMID 21676256, PMID 22409430, PMID 21985965, PMID 10731132, PMID 12537568, PMID 12537572